Cardiolipin Biosynthesis CL(i-12:0/i-12:0/i-12:0/i-16:0) (SMP0051180, PW052088)

Organism: Homo sapiens
Category: Disease

Summary
Cardiolipin (CL) is an important component of the inner mitochondrial membrane where it constitutes about 20% of the total lipid composition. It is essential for the optimal function of numerous enzymes that are involved in mitochondrial energy metabolism. (Wikipedia) Cardiolipin biosynthesis occurs mainly in the mitochondria, but there also exists an alternative synthesis route for CDP-diacylglycerol that takes place in the endoplasmic reticulum. This second route may supplement this pathway. All membrane-localized enzymes are coloured dark green in the image. First, dihydroxyacetone phosphate (or glycerone phosphate) from glycolysis is used by the cytosolic enzyme glycerol-3-phosphate dehydrogenase [NAD(+)] to synthesize sn-glycerol 3-phosphate. Second, the mitochondrial outer membrane enzyme glycerol-3-phosphate acyltransferase esterifies an acyl-group to the sn-1 position of sn-glycerol 3-phosphate to form 1-acyl-sn-glycerol 3-phosphate (lysophosphatidic acid or LPA). Third, the enzyme 1-acyl-sn-glycerol-3-phosphate acyltransferase converts LPA into phosphatidic acid (PA or 1,2-diacyl-sn-glycerol 3-phosphate) by esterifying an acyl-group to the sn-2 position of the glycerol backbone. PA is then transferred to the inner mitochondrial membrane to continue cardiolipin synthesis. Fourth, magnesium-dependent phosphatidate cytidylyltransferase catalyzes the conversion of PA into CDP-diacylglycerol. Fifth, CDP-diacylglycerol--glycerol-3-phosphate 3-phosphatidyltransferase synthesizes phosphatidylglycerophosphate (PGP). Sixth, phosphatidylglycerophosphatase and protein-tyrosine phosphatase dephosphorylates PGP to form phosphatidylglycerol (PG). Last, cardiolipin synthase catalyzes the synthesis of cardiolipin by transferring a phosphatidyl group from a second CDP-diacylglycerol to PG. It requires a divalent metal cation cofactor. Newly synthesized cardiolipins undergo remodeling, a process carried out by the enzyme tafazzin. A mutated tafazzin gene disrupts this post-synthetic remodeling and causes Barth syndrome (BTHS), an X-linked human disease (PMID: 16973164). BTHS patients seem to lack acyl specificity and consequently, many potential cardiolipin species can exist (PMID: 16226238).

Proteins
Phosphatidate cytidylyltransferase 2 (CDS2, O95674); Cardiolipin synthase (CRLS1, Q9UJA2); CDP-diacylglycerol--glycerol-3-phosphate 3-phosphatidyltransferase, mitochondrial (PGS1, Q32NB8); Glycerol-3-phosphate acyltransferase 1, mitochondrial (GPAM, Q9HCL2); Glycerol-3-phosphate dehydrogenase [NAD(+)], cytoplasmic (GPD1, P21695); Phosphatidylglycerophosphatase and protein-tyrosine phosphatase 1 (PTPMT1, Q8WUK0); 1-acyl-sn-glycerol-3-phosphate acyltransferase epsilon (AGPAT5, Q9NUQ2)

Metabolites
CDP-DG(i-12:0/i-12:0); CDP-DG(i-12:0/i-16:0); CL(i-12:0/i-12:0/i-12:0/i-16:0); Coenzyme A; Cytidine monophosphate; Cytidine triphosphate; Dihydroxyacetone phosphate; Glycerol 3-phosphate; Hydrogen Ion; Isododecanoyl-CoA; LPA(i-12:0/0:0); NAD; NADH; PA(i-12:0/i-12:0); PG(i-12:0/i-12:0); PGP(i-12:0/i-12:0); Phosphate; Pyrophosphate; Water

Steps
1. NADH + Dihydroxyacetone phosphate + Hydrogen Ion => NAD + Glycerol 3-phosphate; catalyst: Glycerol-3-phosphate dehydrogenase [NAD(+)], cytoplasmic (GPD1)
2. Isododecanoyl-CoA + Glycerol 3-phosphate => Coenzyme A + LPA(i-12:0/0:0); catalyst: Glycerol-3-phosphate acyltransferase 1, mitochondrial (GPAM)
3. LPA(i-12:0/0:0) + Isododecanoyl-CoA => Coenzyme A + PA(i-12:0/i-12:0); catalyst: 1-acyl-sn-glycerol-3-phosphate acyltransferase epsilon (AGPAT5)
4. PA(i-12:0/i-12:0) + Cytidine triphosphate => Pyrophosphate + CDP-DG(i-12:0/i-12:0); catalyst: Phosphatidate cytidylyltransferase 2 (CDS2); EC 2.7.7.41
5. CDP-DG(i-12:0/i-12:0) + Glycerol 3-phosphate => Cytidine monophosphate + PGP(i-12:0/i-12:0); catalyst: CDP-diacylglycerol--glycerol-3-phosphate 3-phosphatidyltransferase, mitochondrial (PGS1); EC 2.7.8.5
6. Water + PGP(i-12:0/i-12:0) => PG(i-12:0/i-12:0) + Phosphate; catalyst: Phosphatidylglycerophosphatase and protein-tyrosine phosphatase 1 (PTPMT1)
7. PG(i-12:0/i-12:0) + CDP-DG(i-12:0/i-16:0) => Cytidine monophosphate + CL(i-12:0/i-12:0/i-12:0/i-16:0); catalyst: Cardiolipin synthase (CRLS1)

Linked pathways
Glycolysis via Dihydroxyacetone phosphate

References
PMID 16678169, PMID 21173190, PMID 22409430, PMID 18238778, PMID 16460752, PMID 24549054, PMID 7772607, PMID 14702039, PMID 17974005